# Fatty acid metabolism - Cyprinodon tularosa (White Sands pupfish) (part 2 of 2)
KEGG pathway ctul01212
Organism: Cyprinodon tularosa (White Sands pupfish) (Eukaryotes > Animals > Fishes > other Teleostei)
The steps and any description are KEGG's general ones. This genome's genes are matched to them by orthology.

beta-Oxidation (module M00087, complete in this genome):
Step 24: 3-Oxohexanoyl-CoA <=> Butanoyl-CoA + Acetyl-CoA. Acetyl-CoA + Butanoyl-CoA <=> CoA + 3-Oxohexanoyl-CoA (R01177, EC 2.3.1.16, 2.3.1.9). Catalysed by acetyl-CoA C-acetyltransferase: acat2 (119779123), acat1 (119788140); acetyl-CoA acyltransferase 2: acaa2; acetyl-CoA acyltransferase: hadhb; acetyl-CoA acyltransferase 1: acaa1.
Step 25: Butanoyl-CoA <=> Crotonoyl-CoA. Butanoyl-CoA + FAD <=> FADH2 + Crotonoyl-CoA (R01175, EC 1.3.3.6, 1.3.8.1, 1.3.8.7). Catalysed by acyl-CoA oxidase: acox3, acox1; butyryl-CoA dehydrogenase: acads; acyl-CoA dehydrogenase: 119787873, 119787896; short-chain 2-methylacyl-CoA dehydrogenase: acadsb.
Step 26: Crotonoyl-CoA <=> (S)-3-Hydroxybutanoyl-CoA. (S)-3-Hydroxybutanoyl-CoA <=> Crotonoyl-CoA + H2O (R03026, EC 4.2.1.17). Catalysed by enoyl-CoA hydratase: echs1; enoyl-CoA hydratase / 3-hydroxyacyl-CoA dehydrogenase / 3,2-trans-enoyl-CoA isomerase: ehhadh; enoyl-CoA hydratase / long-chain 3-hydroxyacyl-CoA dehydrogenase: 119788761, 119792796.
Step 27: (S)-3-Hydroxybutanoyl-CoA <=> Acetoacetyl-CoA. (S)-3-Hydroxybutanoyl-CoA + NAD+ <=> Acetoacetyl-CoA + NADH + H+ (R01975, EC 1.1.1.35). Catalysed by 3-hydroxyacyl-CoA dehydrogenase: hadh; enoyl-CoA hydratase / 3-hydroxyacyl-CoA dehydrogenase / 3,2-trans-enoyl-CoA isomerase: ehhadh.
Step 28: Acetoacetyl-CoA <=> Acetyl-CoA. 2 Acetyl-CoA <=> CoA + Acetoacetyl-CoA (R00238, EC 2.3.1.16, 2.3.1.9). Catalysed by acetyl-CoA C-acetyltransferase: acat2, acat1; acetyl-CoA acyltransferase 2: acaa2; acetyl-CoA acyltransferase: hadhb; acetyl-CoA acyltransferase 1: acaa1.

Fatty acid elongation in mitochondria (module M00085, complete in this genome):
Step 1: Acyl-CoA + Acetyl-CoA => 3-Oxoacyl-CoA. Acyl-CoA + Acetyl-CoA <=> CoA + 3-Oxoacyl-CoA (R00391, EC 2.3.1.16). Catalysed by acetyl-CoA acyltransferase 2: acaa2; acetyl-CoA acyltransferase: hadhb.
Step 2: 3-Oxoacyl-CoA => (3S)-3-Hydroxyacyl-CoA. (3S)-3-Hydroxyacyl-CoA + NAD+ <=> 3-Oxoacyl-CoA + NADH + H+ (R01778, EC 1.1.1.211, 1.1.1.35). Catalysed by 3-hydroxyacyl-CoA dehydrogenase: hadh; enoyl-CoA hydratase / long-chain 3-hydroxyacyl-CoA dehydrogenase: 119788761, 119792796.
Step 3: (3S)-3-Hydroxyacyl-CoA => trans-2,3-Dehydroacyl-CoA. (3S)-3-Hydroxyacyl-CoA <=> trans-2,3-Dehydroacyl-CoA + H2O (R02685, EC 4.2.1.17). Catalysed by enoyl-CoA hydratase: echs1; enoyl-CoA hydratase / long-chain 3-hydroxyacyl-CoA dehydrogenase: 119788761, 119792796.
Step 4: trans-2,3-Dehydroacyl-CoA => Acyl-CoA. Acyl-CoA + NADP+ <=> trans-2,3-Dehydroacyl-CoA + NADPH + H+ (R07162, EC 1.3.1.38). Catalysed by mitochondrial enoyl-[acyl-carrier protein] reductase / trans-2-enoyl-CoA reductase: mecr.
Step 5: From the substrate of step 1: Butanoyl-CoA + Acetyl-CoA <=> 3-Oxohexanoyl-CoA. Reaction R01177 (acat2, acat1, acaa2, hadhb, acaa1), as in step 24 of module M00087.
Step 6: 3-Oxohexanoyl-CoA <=> (S)-Hydroxyhexanoyl-CoA. Reaction R04748 (hadh, ehhadh, 119788761, 119792796), as in step 23 of module M00087.
Step 7: (S)-Hydroxyhexanoyl-CoA <=> trans-Hex-2-enoyl-CoA. Reaction R04749 (echs1, ehhadh, 119788761, 119792796), as in step 22 of module M00087.
Step 8: trans-Hex-2-enoyl-CoA => Hexanoyl-CoA. trans-Hex-2-enoyl-CoA + NADPH + H+ <=> Hexanoyl-CoA + NADP+ (R06985, EC 1.3.1.38). Catalysed by mitochondrial enoyl-[acyl-carrier protein] reductase / trans-2-enoyl-CoA reductase: mecr.
Step 9: Hexanoyl-CoA + Acetyl-CoA <=> 3-Oxooctanoyl-CoA. Reaction R04747 (acaa2, hadhb, acaa1), as in step 20 of module M00087.
Step 10: 3-Oxooctanoyl-CoA <=> (S)-3-Hydroxyoctanoyl-CoA. Reaction R04745 (hadh, ehhadh, 119788761, 119792796), as in step 19 of module M00087.
Step 11: (S)-3-Hydroxyoctanoyl-CoA <=> trans-Oct-2-enoyl-CoA. Reaction R04746 (echs1, ehhadh, 119788761, 119792796), as in step 18 of module M00087.
Step 12: trans-Oct-2-enoyl-CoA => Octanoyl-CoA. Octanoyl-CoA + NADP+ <=> trans-Oct-2-enoyl-CoA + NADPH + H+ (R03776, EC 1.3.1.38). Catalysed by mitochondrial enoyl-[acyl-carrier protein] reductase / trans-2-enoyl-CoA reductase: mecr.
Step 13: Octanoyl-CoA + Acetyl-CoA <=> 3-Oxodecanoyl-CoA. Reaction R03778 (acaa2, hadhb, acaa1), as in step 16 of module M00087.
Step 14: 3-Oxodecanoyl-CoA <=> (S)-Hydroxydecanoyl-CoA. Reaction R04743 (hadh, ehhadh, 119788761, 119792796), as in step 15 of module M00087.
Step 15: (S)-Hydroxydecanoyl-CoA <=> trans-Dec-2-enoyl-CoA. Reaction R04744 (echs1, ehhadh, 119788761, 119792796), as in step 14 of module M00087.
Step 16: trans-Dec-2-enoyl-CoA => Decanoyl-CoA. Decanoyl-CoA + NADP+ <=> trans-Dec-2-enoyl-CoA + NADPH + H+ (R04753, EC 1.3.1.38). Catalysed by mitochondrial enoyl-[acyl-carrier protein] reductase / trans-2-enoyl-CoA reductase: mecr.
Step 17: Decanoyl-CoA + Acetyl-CoA <=> 3-Oxododecanoyl-CoA. Reaction R04742 (acaa2, hadhb, acaa1), as in step 12 of module M00087.
Step 18: 3-Oxododecanoyl-CoA <=> (S)-3-Hydroxydodecanoyl-CoA. Reaction R04741 (hadh, ehhadh, 119788761, 119792796), as in step 11 of module M00087.
Step 19: (S)-3-Hydroxydodecanoyl-CoA <=> 2-trans-Dodecenoyl-CoA. Reaction R04170 (echs1, ehhadh, 119788761, 119792796), as in step 10 of module M00087.
Step 20: 2-trans-Dodecenoyl-CoA => Lauroyl-CoA. Lauroyl-CoA + NADP+ <=> 2-trans-Dodecenoyl-CoA + NADPH + H+ (R03856, EC 1.3.1.38). Catalysed by mitochondrial enoyl-[acyl-carrier protein] reductase / trans-2-enoyl-CoA reductase: mecr.
Step 21: Lauroyl-CoA + Acetyl-CoA <=> 3-Oxotetradecanoyl-CoA. Reaction R03858 (acaa2, hadhb, acaa1), as in step 8 of module M00087.
Step 22: 3-Oxotetradecanoyl-CoA <=> (S)-3-Hydroxytetradecanoyl-CoA. Reaction R04739 (hadh, ehhadh, 119788761, 119792796), as in step 7 of module M00087.
Step 23: (S)-3-Hydroxytetradecanoyl-CoA <=> trans-Tetradec-2-enoyl-CoA. Reaction R04740 (echs1, ehhadh, 119788761, 119792796), as in step 6 of module M00087.
Step 24: trans-Tetradec-2-enoyl-CoA => Tetradecanoyl-CoA. Tetradecanoyl-CoA + NADP+ <=> trans-Tetradec-2-enoyl-CoA + NADPH + H+ (R03989, EC 1.3.1.38). Catalysed by mitochondrial enoyl-[acyl-carrier protein] reductase / trans-2-enoyl-CoA reductase: mecr.
Step 25: Tetradecanoyl-CoA + Acetyl-CoA <=> 3-Oxopalmitoyl-CoA. Reaction R03991 (acaa2, hadhb, acaa1), as in step 4 of module M00087.
Step 26: 3-Oxopalmitoyl-CoA <=> (S)-3-Hydroxyhexadecanoyl-CoA. Reaction R04737 (hadh, ehhadh, 119788761, 119792796), as in step 3 of module M00087.
Step 27: (S)-3-Hydroxyhexadecanoyl-CoA <=> trans-Hexadec-2-enoyl-CoA. Reaction R04738 (echs1, ehhadh, 119788761, 119792796), as in step 2 of module M00087.
Step 28: trans-Hexadec-2-enoyl-CoA => Palmitoyl-CoA. Palmitoyl-CoA + NADP+ <=> trans-Hexadec-2-enoyl-CoA + NADPH + H+ (R01278, EC 1.3.1.38). Catalysed by mitochondrial enoyl-[acyl-carrier protein] reductase / trans-2-enoyl-CoA reductase: mecr.

beta-Oxidation, peroxisome, VLCFA (module M00861, complete in this genome):
Step 1: (6Z,9Z,12Z,15Z,18Z,21Z)-Tetracosahexaenoyl-CoA => (2E,6Z,9Z,12Z,15Z,18Z,21Z)-Tetracosaheptaenoyl-CoA. (6Z,9Z,12Z,15Z,18Z,21Z)-Tetracosahexaenoyl-CoA + Oxygen <=> (2E,6Z,9Z,12Z,15Z,18Z,21Z)-Tetracosaheptaenoyl-CoA + Hydrogen peroxide (R07934, EC 1.3.3.6). Catalysed by acyl-CoA oxidase: acox3, acox1.
Step 2: (2E,6Z,9Z,12Z,15Z,18Z,21Z)-Tetracosaheptaenoyl-CoA => (3R,6Z,9Z,12Z,15Z,18Z,21Z)-3-Hydroxytetracosahexaenoyl-CoA. (3R,6Z,9Z,12Z,15Z,18Z,21Z)-3-Hydroxytetracosahexaenoyl-CoA <=> (2E,6Z,9Z,12Z,15Z,18Z,21Z)-Tetracosaheptaenoyl-CoA + H2O (R07935, EC 4.2.1.119). Catalysed by (3R)-3-hydroxyacyl-CoA dehydrogenase / 3a,7a,12a-trihydroxy-5b-cholest-24-enoyl-CoA hydratase / enoyl-CoA hydratase 2: hsd17b4 (119798579).
Step 3: (3R,6Z,9Z,12Z,15Z,18Z,21Z)-3-Hydroxytetracosahexaenoyl-CoA => (6Z,9Z,12Z,15Z,18Z,21Z)-3-Oxotetracosahexaenoyl-CoA. (3R,6Z,9Z,12Z,15Z,18Z,21Z)-3-Hydroxytetracosahexaenoyl-CoA + NAD+ <=> (6Z,9Z,12Z,15Z,18Z,21Z)-3-Oxotetracosahexaenoyl-CoA + NADH + H+ (R07936, EC 1.1.1.-). Catalysed by (3R)-3-hydroxyacyl-CoA dehydrogenase / 3a,7a,12a-trihydroxy-5b-cholest-24-enoyl-CoA hydratase / enoyl-CoA hydratase 2: hsd17b4.
Step 4: (6Z,9Z,12Z,15Z,18Z,21Z)-3-Oxotetracosahexaenoyl-CoA => (4Z,7Z,10Z,13Z,16Z,19Z)-Docosahexaenoyl-CoA. (4Z,7Z,10Z,13Z,16Z,19Z)-Docosahexaenoyl-CoA + Acetyl-CoA <=> CoA + (6Z,9Z,12Z,15Z,18Z,21Z)-3-Oxotetracosahexaenoyl-CoA (R07937, EC 2.3.1.16, 2.3.1.176). Catalysed by acetyl-CoA acyltransferase 1: acaa1; sterol carrier protein 2: scp2a (119776052).
Step 5: New starting compound: (6Z,9Z,12Z,15Z,18Z)-Tetracosapentaenoyl-CoA => (2E,6Z,9Z,12Z,15Z,18Z)-Tetracosahexaenoyl-CoA. (6Z,9Z,12Z,15Z,18Z)-Tetracosapentaenoyl-CoA + Oxygen <=> (2E,6Z,9Z,12Z,15Z,18Z)-Tetracosahexaenoyl-CoA + Hydrogen peroxide (R07950, EC 1.3.3.6). Catalysed by acyl-CoA oxidase: acox3, acox1.
Step 6: (2E,6Z,9Z,12Z,15Z,18Z)-Tetracosahexaenoyl-CoA => (3R,6Z,9Z,12Z,15Z,18Z)-3-Hydroxytetracosapentaenoyl-CoA. (3R,6Z,9Z,12Z,15Z,18Z)-3-Hydroxytetracosapentaenoyl-CoA <=> (2E,6Z,9Z,12Z,15Z,18Z)-Tetracosahexaenoyl-CoA + H2O (R07951, EC 4.2.1.119). Catalysed by (3R)-3-hydroxyacyl-CoA dehydrogenase / 3a,7a,12a-trihydroxy-5b-cholest-24-enoyl-CoA hydratase / enoyl-CoA hydratase 2: hsd17b4.
Step 7: (3R,6Z,9Z,12Z,15Z,18Z)-3-Hydroxytetracosapentaenoyl-CoA => (6Z,9Z,12Z,15Z,18Z)-3-Oxotetracosapentaenoyl-CoA. (3R,6Z,9Z,12Z,15Z,18Z)-3-Hydroxytetracosapentaenoyl-CoA + NAD+ <=> (6Z,9Z,12Z,15Z,18Z)-3-Oxotetracosapentaenoyl-CoA + NADH + H+ (R07952, EC 1.1.1.-). Catalysed by (3R)-3-hydroxyacyl-CoA dehydrogenase / 3a,7a,12a-trihydroxy-5b-cholest-24-enoyl-CoA hydratase / enoyl-CoA hydratase 2: hsd17b4.
Step 8: (6Z,9Z,12Z,15Z,18Z)-3-Oxotetracosapentaenoyl-CoA => (4Z,7Z,10Z,13Z,16Z)-Docosapentaenoyl-CoA. (4Z,7Z,10Z,13Z,16Z)-Docosapentaenoyl-CoA + Acetyl-CoA <=> CoA + (6Z,9Z,12Z,15Z,18Z)-3-Oxotetracosapentaenoyl-CoA (R07953, EC 2.3.1.16, 2.3.1.176). Catalysed by acetyl-CoA acyltransferase 1: acaa1; sterol carrier protein 2: scp2a.

Fatty acid biosynthesis, initiation (module M00082, complete in this genome):
Step 1: Acetyl-CoA => Malonyl-CoA. ATP + Acetyl-CoA + HCO3- <=> ADP + Orthophosphate + Malonyl-CoA (R00742, EC 6.4.1.2). Catalysed by acetyl-CoA carboxylase / biotin carboxylase 1: acaca (119786094).
Step 2: Malonyl-CoA => Malonyl-[acyl-carrier protein]. Malonyl-CoA + Acyl-carrier protein <=> CoA + Malonyl-[acyl-carrier protein] (R01626, EC 2.3.1.39, 2.3.1.85). Catalysed by [acyl-carrier-protein] S-malonyltransferase: mcat (119789323); fatty acid synthase, animal type: fasn.
Step 3: From the substrate of step 1: Acetyl-CoA => Acetyl-[acyl-carrier protein]. Acetyl-CoA + Acyl-carrier protein <=> CoA + Acetyl-[acyl-carrier protein] (R01624, EC 2.3.1.85). Catalysed by fatty acid synthase, animal type: fasn.
Step 4: Acetyl-[acyl-carrier protein] + Malonyl-[acyl-carrier protein] => Acetoacetyl-[acp]. Reaction R04355 (fasn, oxsm), as in step 1 of module M00083.

Further reactions:
  Hexadecanoic acid => Palmitoyl-CoA. ATP + Hexadecanoic acid + CoA <=> AMP + Palmitoyl-CoA + Diphosphate (R01280, EC 6.2.1.3). Catalysed by long-chain-fatty-acid---CoA ligase: acsl3a (119775225), acsl3b (119778725), acsl4a (119778745), acsl2 (119783994), acsl5 (119791110), 119794103, acsl1a (119796261), acsl6 (119797652); long-chain-fatty-acid---CoA ligase: acsbg2 (119781802), 119792887.
  Hexadecanoyl-[acp] => Hexadecanoic acid. Hexadecanoyl-[acp] + H2O <=> Acyl-carrier protein + Hexadecanoic acid (R01706, EC 2.3.1.85). Catalysed by fatty acid synthase, animal type: fasn.
  Hexadecanoyl-[acp] => 3-Oxostearoyl-[acp]. Hexadecanoyl-[acp] + Malonyl-[acyl-carrier protein] <=> 3-Oxostearoyl-[acp] + Acyl-carrier protein + CO2 (R07762, EC 2.3.1.179, 2.3.1.199). Catalysed by 3-oxoacyl-[acyl-carrier-protein] synthase II: oxsm; elongation of very long chain fatty acids protein 6: elovl6 (119772611), 119775993, 119798746.
  Palmitoyl-CoA => Hexadecanoic acid. Palmitoyl-CoA + H2O <=> CoA + Hexadecanoic acid (R01274, EC 3.1.2.22). Catalysed by palmitoyl-protein thioesterase: ppt1 (119772294), ppt2b (119778014), 119798297.
  Palmitoyl-CoA => 3-Oxostearoyl-CoA. Malonyl-CoA + Palmitoyl-CoA <=> 3-Oxostearoyl-CoA + CoA + CO2 (R07758, EC 2.3.1.199). Catalysed by elongation of very long chain fatty acids protein 6: elovl6, 119775993, 119798746.
  3-Oxostearoyl-CoA => 3-Hydroxyoctadecanoyl-CoA. 3-Oxostearoyl-CoA + NADPH + H+ <=> 3-Hydroxyoctadecanoyl-CoA + NADP+ (R07759, EC 1.1.1.330). Catalysed by 17beta-estradiol 17-dehydrogenase / very-long-chain 3-oxoacyl-CoA reductase: hsd17b12b (119773587), hsd20b2 (119779138), hsd17b12a (119798189).
  3-Hydroxyoctadecanoyl-CoA => (2E)-Octadecenoyl-CoA. 3-Hydroxyoctadecanoyl-CoA <=> (2E)-Octadecenoyl-CoA + H2O (R07760, EC 4.2.1.134). Catalysed by very-long-chain (3R)-3-hydroxyacyl-CoA dehydratase: hacd2 (119772222), hacd3 (119772409), 119773658, hacd1 (119791670), hacd4 (119792638).
  (2E)-Octadecenoyl-CoA => Stearoyl-CoA. (2E)-Octadecenoyl-CoA + NADPH + H+ <=> Stearoyl-CoA + NADP+ (R07761, EC 1.3.1.93). Catalysed by very-long-chain enoyl-CoA reductase: tecra (119794849), 119795985, tecrb (119798025).
  Links Stearoyl-CoA and Oleoyl-CoA. Stearoyl-CoA + 2 Ferrocytochrome b5 + Oxygen + 2 H+ <=> Oleoyl-CoA + 2 Ferricytochrome b5 + 2 H2O (R02222, EC 1.14.19.1). Catalysed by stearoyl-CoA desaturase (Delta-9 desaturase): scd (119774958), scdb (119788536).
  Linoleoyl-CoA => gamma-Linolenoyl-CoA. Linoleoyl-CoA + 2 Ferrocytochrome b5 + Oxygen + 2 H+ <=> gamma-Linolenoyl-CoA + 2 Ferricytochrome b5 + 2 H2O (R03814, EC 1.14.19.3). Catalysed by acyl-CoA 6-desaturase (Delta-6 desaturase): 119787411, 119787428, 119787429.
  (9Z,12Z,15Z)-Octadecatrienoyl-CoA => (6Z,9Z,12Z,15Z)-Octadecatetraenoyl-CoA. (9Z,12Z,15Z)-Octadecatrienoyl-CoA + 2 Ferrocytochrome b5 + Oxygen + 2 H+ <=> (6Z,9Z,12Z,15Z)-Octadecatetraenoyl-CoA + 2 Ferricytochrome b5 + 2 H2O (R07933, EC 1.14.19.3). Catalysed by acyl-CoA 6-desaturase (Delta-6 desaturase): 119787411, 119787428, 119787429.
  Oleoyl-CoA => (6Z,9Z)-Octadecadienoyl-CoA. Oleoyl-CoA + 2 Ferrocytochrome b5 + Oxygen + 2 H+ <=> (6Z,9Z)-Octadecadienoyl-CoA + 2 Ferricytochrome b5 + 2 H2O (R12167, EC 1.14.19.3). Catalysed by acyl-CoA 6-desaturase (Delta-6 desaturase): 119787411, 119787428, 119787429.
  L-Palmitoylcarnitine => Palmitoyl-CoA. Palmitoyl-CoA + L-Carnitine <=> CoA + L-Palmitoylcarnitine (R01923, EC 2.3.1.21). Catalysed by carnitine O-palmitoyltransferase 1, liver isoform: cpt1ab (119776978), cpt1b (119793065), 119797416; carnitine O-palmitoyltransferase 2: cpt2 (119787701).
  (9Z,12Z,15Z,18Z,21Z)-Tetracosapentaenoyl-CoA => (6Z,9Z,12Z,15Z,18Z,21Z)-Tetracosahexaenoyl-CoA. (9Z,12Z,15Z,18Z,21Z)-Tetracosapentaenoyl-CoA + 2 Ferrocytochrome b5 + Oxygen + 2 H+ <=> (6Z,9Z,12Z,15Z,18Z,21Z)-Tetracosahexaenoyl-CoA + 2 Ferricytochrome b5 + 2 H2O (R11110, EC 1.14.19.3). Catalysed by acyl-CoA 6-desaturase (Delta-6 desaturase): 119787411, 119787428, 119787429.
  (9Z,12Z,15Z,18Z)-Tetracosatetraenoyl-CoA => (6Z,9Z,12Z,15Z,18Z)-Tetracosapentaenoyl-CoA. (9Z,12Z,15Z,18Z)-Tetracosatetraenoyl-CoA + 2 Ferrocytochrome b5 + Oxygen + 2 H+ <=> (6Z,9Z,12Z,15Z,18Z)-Tetracosapentaenoyl-CoA + 2 Ferricytochrome b5 + 2 H2O (R11111, EC 1.14.19.3). Catalysed by acyl-CoA 6-desaturase (Delta-6 desaturase): 119787411, 119787428, 119787429.
  Icosenoyl-CoA => (8Z,11Z)-Icosadienoyl-CoA. Icosenoyl-CoA + 2 Ferrocytochrome b5 + Oxygen + 2 H+ <=> (8Z,11Z)-Icosadienoyl-CoA + 2 Ferricytochrome b5 + 2 H2O (R12168, EC 1.14.19.3). Catalysed by acyl-CoA 6-desaturase (Delta-6 desaturase): 119787411, 119787428, 119787429.
  (11Z,14Z,17Z)-Icosatrienoyl-CoA => (8Z,11Z,14Z,17Z)-Icosatetraenoyl-CoA. (11Z,14Z,17Z)-Icosatrienoyl-CoA + 2 Ferrocytochrome b5 + Oxygen + 2 H+ <=> (8Z,11Z,14Z,17Z)-Icosatetraenoyl-CoA + 2 Ferricytochrome b5 + 2 H2O (R12170, EC 1.14.19.3). Catalysed by acyl-CoA 6-desaturase (Delta-6 desaturase): 119787411, 119787428, 119787429.
  (11Z,14Z)-Icosadienoyl-CoA => 8,11,14-Eicosatrienoyl-CoA. (11Z,14Z)-Icosadienoyl-CoA + 2 Ferrocytochrome b5 + Oxygen + 2 H+ <=> 8,11,14-Eicosatrienoyl-CoA + 2 Ferricytochrome b5 + 2 H2O (R12171, EC 1.14.19.3). Catalysed by acyl-CoA 6-desaturase (Delta-6 desaturase): 119787411, 119787428, 119787429.
  Malonate => Malonyl-CoA. ATP + Malonate + CoA <=> AMP + Diphosphate + Malonyl-CoA (R12300, EC 6.2.1.76, 6.2.1.-). Catalysed by malonyl-CoA/methylmalonyl-CoA synthetase: acsf3 (119782778).

Other genes on the map:
  elovl5 (119790683): elongation of very long chain fatty acids protein 5 [K10244; EC 2.3.1.199]
  elovl1b (119772953): elongation of very long chain fatty acids protein 1b [K10247; EC 2.3.1.199]
  elovl1a (119786180): elongation of very long chain fatty acids protein 1a [K10247; EC 2.3.1.199]
  elovl8b (119776825): ELOVL fatty acid elongase 8b [K10249; EC 2.3.1.199]
  elovl4a (119777108): elongation of very long chain fatty acids protein 4a [K10249; EC 2.3.1.199]
  119788695: elongation of very long chain fatty acids protein 4-like [K10249; EC 2.3.1.199]
  elovl8a (119793320): ELOVL fatty acid elongase 8a [K10249; EC 2.3.1.199]
  elovl7a (119781102): elongation of very long chain fatty acids protein 7a [K10250; EC 2.3.1.199]
  hsd17b8 (119795054): estradiol 17-beta-dehydrogenase 8 [K13370; EC 1.1.1.62, 1.1.1.239]

Modules complete in this genome:
  beta-Oxidation, acyl-CoA synthesis (M00086)
  Fatty acid elongation in endoplasmic reticulum (M00415)
  Fatty acid biosynthesis, initiation (M00082)
  Fatty acid biosynthesis, elongation (M00083)
  Fatty acid elongation in mitochondria (M00085)
  beta-Oxidation (M00087)
  beta-Oxidation, peroxisome, VLCFA (M00861)
  Fatty acid biosynthesis in mitochondria, animals (M00873)
